A KEGG organism pathway
Organism: Bacillus sp. JS (Prokaryotes > Bacteria > Bacilli > Bacillus)
Genes are placed on KEGG's reference pathway by orthology. The organism may not use every step.

## Reaction sequence 1
1. 5-Phospho-alpha-D-ribose 1-diphosphate + L-Glutamine => 5-Phosphoribosylamine. 5-Phosphoribosylamine + Diphosphate + L-Glutamate <=> L-Glutamine + 5-Phospho-alpha-D-ribose 1-diphosphate + H2O (R01072, EC 2.4.2.14). Catalysed by amidophosphoribosyltransferase: MY9_0724.
2. 5-Phosphoribosylamine => 5'-Phosphoribosylglycinamide. ATP + 5-Phosphoribosylamine + Glycine <=> ADP + Orthophosphate + 5'-Phosphoribosylglycinamide (R04144, EC 6.3.4.13). Catalysed by phosphoribosylamine---glycine ligase: MY9_0728.
3. 5'-Phosphoribosylglycinamide => 5'-Phosphoribosyl-N-formylglycinamide. 10-Formyltetrahydrofolate + 5'-Phosphoribosylglycinamide <=> Tetrahydrofolate + 5'-Phosphoribosyl-N-formylglycinamide (R04325, EC 2.1.2.2). Catalysed by phosphoribosylglycinamide formyltransferase 1: MY9_0726. Alternatively: Formate + ATP + 5'-Phosphoribosylglycinamide <=> ADP + Orthophosphate + 5'-Phosphoribosyl-N-formylglycinamide (R06974, EC 6.3.1.21). Catalysed by phosphoribosylglycinamide formyltransferase 2: MY9_0224.
4. 5'-Phosphoribosyl-N-formylglycinamide => 2-(Formamido)-N1-(5'-phosphoribosyl)acetamidine. ATP + 5'-Phosphoribosyl-N-formylglycinamide + L-Glutamine + H2O <=> ADP + Orthophosphate + 2-(Formamido)-N1-(5'-phosphoribosyl)acetamidine + L-Glutamate (R04463, EC 6.3.5.3). Catalysed by phosphoribosylformylglycinamidine synthase subunit PurS: MY9_0721; phosphoribosylformylglycinamidine synthase subunit PurQ / glutaminase: MY9_0722; phosphoribosylformylglycinamidine synthase subunit PurL: MY9_0723.
5. 2-(Formamido)-N1-(5'-phosphoribosyl)acetamidine => Aminoimidazole ribotide. ATP + 2-(Formamido)-N1-(5'-phosphoribosyl)acetamidine <=> ADP + Orthophosphate + Aminoimidazole ribotide (R04208, EC 6.3.3.1). Catalysed by phosphoribosylformylglycinamidine cyclo-ligase: MY9_0725.
6. Aminoimidazole ribotide => 5-Carboxyamino-1-(5-phospho-D-ribosyl)imidazole. ATP + Aminoimidazole ribotide + HCO3- <=> ADP + Orthophosphate + 5-Carboxyamino-1-(5-phospho-D-ribosyl)imidazole (R07404, EC 6.3.4.18). Catalysed by 5-(carboxyamino)imidazole ribonucleotide synthase: MY9_0718.
7. 5-Carboxyamino-1-(5-phospho-D-ribosyl)imidazole <=> 1-(5-Phospho-D-ribosyl)-5-amino-4-imidazolecarboxylate (R07405, EC 5.4.99.18). Catalysed by 5-(carboxyamino)imidazole ribonucleotide mutase: MY9_0717.
8. 1-(5-Phospho-D-ribosyl)-5-amino-4-imidazolecarboxylate <=> 1-(5'-Phosphoribosyl)-5-amino-4-(N-succinocarboxamide)-imidazole. ATP + 1-(5-Phospho-D-ribosyl)-5-amino-4-imidazolecarboxylate + L-Aspartate <=> ADP + Orthophosphate + 1-(5'-Phosphoribosyl)-5-amino-4-(N-succinocarboxamide)-imidazole (R04591, EC 6.3.2.6). Catalysed by phosphoribosylaminoimidazole-succinocarboxamide synthase: MY9_0720.
9. 1-(5'-Phosphoribosyl)-5-amino-4-(N-succinocarboxamide)-imidazole <=> 1-(5'-Phosphoribosyl)-5-amino-4-imidazolecarboxamide. 1-(5'-Phosphoribosyl)-5-amino-4-(N-succinocarboxamide)-imidazole <=> Fumarate + 1-(5'-Phosphoribosyl)-5-amino-4-imidazolecarboxamide (R04559, EC 4.3.2.2). Catalysed by adenylosuccinate lyase: MY9_0719.
10. 1-(5'-Phosphoribosyl)-5-amino-4-imidazolecarboxamide => 1-(5'-Phosphoribosyl)-5-formamido-4-imidazolecarboxamide. 10-Formyltetrahydrofolate + 1-(5'-Phosphoribosyl)-5-amino-4-imidazolecarboxamide <=> Tetrahydrofolate + 1-(5'-Phosphoribosyl)-5-formamido-4-imidazolecarboxamide (R04560, EC 2.1.2.3). Catalysed by phosphoribosylaminoimidazolecarboxamide formyltransferase / IMP cyclohydrolase: MY9_0727.
11. 1-(5'-Phosphoribosyl)-5-formamido-4-imidazolecarboxamide <=> IMP. IMP + H2O <=> 1-(5'-Phosphoribosyl)-5-formamido-4-imidazolecarboxamide (R01127, EC 3.5.4.10). Catalysed by phosphoribosylaminoimidazolecarboxamide formyltransferase / IMP cyclohydrolase: MY9_0727.

## Reaction sequence 2 (genes listed for only part of it)
1. AMP => IMP. Reaction R00181. No gene is listed for this step.
2. IMP => Inosine. IMP + H2O <=> Inosine + Orthophosphate (R01126, EC 3.1.3.5). Catalysed by 5'-nucleotidase: MY9_3250; 2',3'-cyclic-nucleotide 2'-phosphodiesterase / 3'-nucleotidase / 5'-nucleotidase: MY9_0871.
3. From the substrate of step 1: AMP => Adenosine. AMP + H2O <=> Adenosine + Orthophosphate (R00183, EC 3.1.3.5). Catalysed by 5'-nucleotidase: MY9_3250; 2',3'-cyclic-nucleotide 2'-phosphodiesterase / 3'-nucleotidase / 5'-nucleotidase: MY9_0871.
4. Adenosine => Inosine. Adenosine + H2O <=> Inosine + Ammonia (R01560, EC 3.5.4.4). Catalysed by purine-nucleoside/S-methyl-5'-thioadenosine phosphorylase / adenosine deaminase: MY9_1682.
5. Inosine <=> Hypoxanthine. Inosine + Orthophosphate <=> Hypoxanthine + alpha-D-Ribose 1-phosphate (R01863, EC 2.4.2.1). Catalysed by purine-nucleoside phosphorylase: MY9_2364; purine-nucleoside phosphorylase: MY9_2148; purine-nucleoside/S-methyl-5'-thioadenosine phosphorylase / adenosine deaminase: MY9_1682.
6. Hypoxanthine => Xanthine. Hypoxanthine + NAD+ + H2O <=> Xanthine + NADH + H+ (R01768, EC 1.17.1.4). Catalysed by xanthine dehydrogenase molybdenum-binding subunit: MY9_3281.
7. Xanthine => Urate. Xanthine + NAD+ + H2O <=> Urate + NADH + H+ (R02103, EC 1.17.1.4). Catalysed by xanthine dehydrogenase molybdenum-binding subunit: MY9_3281.

## Reaction sequence 3
1. IMP => Xanthosine 5'-phosphate. IMP + NAD+ + H2O <=> Xanthosine 5'-phosphate + NADH + H+ (R01130, EC 1.1.1.205). Catalysed by IMP dehydrogenase: MY9_0009.
2. Xanthosine 5'-phosphate => GMP. ATP + Xanthosine 5'-phosphate + Ammonia <=> AMP + Diphosphate + GMP (R01230, EC 6.3.5.2). Catalysed by GMP synthase (glutamine-hydrolysing): MY9_0709. Alternatively: ATP + Xanthosine 5'-phosphate + L-Glutamine + H2O <=> AMP + Diphosphate + GMP + L-Glutamate (R01231, EC 6.3.5.2). Catalysed by GMP synthase (glutamine-hydrolysing): MY9_0709.
3. GMP <=> GDP. ATP + GMP <=> ADP + GDP (R00332, EC 2.7.4.8). Catalysed by guanylate kinase: MY9_1714.
4. GDP <=> GTP. ATP + GDP <=> ADP + GTP (R00330, EC 2.7.4.6). Catalysed by nucleoside-diphosphate kinase: MY9_2280.

## Reaction sequence 4
1. IMP => N6-(1,2-Dicarboxyethyl)-AMP. GTP + IMP + L-Aspartate <=> GDP + Orthophosphate + N6-(1,2-Dicarboxyethyl)-AMP (R01135, EC 6.3.4.4). Catalysed by adenylosuccinate synthase: MY9_4181.
2. N6-(1,2-Dicarboxyethyl)-AMP => AMP. N6-(1,2-Dicarboxyethyl)-AMP <=> Fumarate + AMP (R01083, EC 4.3.2.2). Catalysed by adenylosuccinate lyase: MY9_0719.
3. AMP <=> ADP. ATP + AMP <=> 2 ADP (R00127, EC 2.7.4.3). Catalysed by adenylate kinase: MY9_0137.
4. ADP <=> ATP. ATP + NDP <=> ADP + Nucleoside triphosphate (R00331, EC 2.7.4.6). Catalysed by nucleoside-diphosphate kinase: MY9_2280.

## Reaction sequence 5
1. ADP => dADP. dADP + Thioredoxin disulfide + H2O <=> Thioredoxin + ADP (R02017, EC 1.17.4.1). Catalysed by ribonucleoside-diphosphate reductase alpha chain: MY9_1889; ribonucleoside-diphosphate reductase beta chain: MY9_1890.
2. dADP <=> dATP. ATP + dADP <=> ADP + dATP (R01137, EC 2.7.4.6). Catalysed by nucleoside-diphosphate kinase: MY9_2280.
3. New starting compound: GDP => dGDP. dGDP + Thioredoxin disulfide + H2O <=> GDP + Thioredoxin (R02019, EC 1.17.4.1). Catalysed by ribonucleoside-diphosphate reductase alpha chain: MY9_1889; ribonucleoside-diphosphate reductase beta chain: MY9_1890.
4. dGDP <=> dGTP. ATP + dGDP <=> ADP + dGTP (R01857, EC 2.7.4.6). Catalysed by nucleoside-diphosphate kinase: MY9_2280.
5. New starting compound: CDP => dCDP. dCDP + Thioredoxin disulfide + H2O <=> Thioredoxin + CDP (R02024, EC 1.17.4.1). Catalysed by ribonucleoside-diphosphate reductase alpha chain: MY9_1889; ribonucleoside-diphosphate reductase beta chain: MY9_1890.
6. dCDP => dCTP. ATP + dCDP <=> ADP + dCTP (R02326, EC 2.7.4.6). Catalysed by nucleoside-diphosphate kinase: MY9_2280.
7. New starting compound: UDP => dUDP. dUDP + Thioredoxin disulfide + H2O <=> Thioredoxin + UDP (R02018, EC 1.17.4.1). Catalysed by ribonucleoside-diphosphate reductase alpha chain: MY9_1889; ribonucleoside-diphosphate reductase beta chain: MY9_1890.
8. dUDP => dUTP. ATP + dUDP <=> ADP + dUTP (R02331, EC 2.7.4.6). Catalysed by nucleoside-diphosphate kinase: MY9_2280.

## Reaction sequence 6
1. GMP => Guanosine. GMP + H2O <=> Guanosine + Orthophosphate (R01227, EC 3.1.3.5). Catalysed by 5'-nucleotidase: MY9_3250; 2',3'-cyclic-nucleotide 2'-phosphodiesterase / 3'-nucleotidase / 5'-nucleotidase: MY9_0871.
2. Guanosine <=> Guanine. Guanosine + Orthophosphate <=> Guanine + alpha-D-Ribose 1-phosphate (R02147, EC 2.4.2.1). Catalysed by purine-nucleoside phosphorylase: MY9_2364; purine-nucleoside phosphorylase: MY9_2148; purine-nucleoside/S-methyl-5'-thioadenosine phosphorylase / adenosine deaminase: MY9_1682.
3. Guanine => Xanthine. Guanine + H2O <=> Xanthine + Ammonia (R01676, EC 3.5.4.3). Catalysed by guanine deaminase: MY9_1443.
4. Xanthine => Urate. Reaction R02103 (MY9_3281), as in step 7 of reaction sequence 2.

## Reaction sequence 7 (genes listed for only part of it)
1. Xanthine => Urate. Reaction R02103 (MY9_3281), as in step 7 of reaction sequence 2.
2. Urate => 5-Hydroxyisourate. Urate + Oxygen + H2O <=> 5-Hydroxyisourate + Hydrogen peroxide (R02106, EC 1.7.3.3). Catalysed by urate oxidase / 2-oxo-4-hydroxy-4-carboxy-5-ureidoimidazoline decarboxylase: MY9_3258.
3. 5-Hydroxyisourate => 5-Hydroxy-2-oxo-4-ureido-2,5-dihydro-1H-imidazole-5-carboxylate. 5-Hydroxyisourate + H2O <=> 5-Hydroxy-2-oxo-4-ureido-2,5-dihydro-1H-imidazole-5-carboxylate (R06601, EC 3.5.2.17). Catalysed by 5-hydroxyisourate hydrolase: MY9_3259.
4. 5-Hydroxy-2-oxo-4-ureido-2,5-dihydro-1H-imidazole-5-carboxylate => (S)-Allantoin. 5-Hydroxy-2-oxo-4-ureido-2,5-dihydro-1H-imidazole-5-carboxylate <=> (S)-Allantoin + CO2 (R06604, EC 4.1.1.97). Catalysed by urate oxidase / 2-oxo-4-hydroxy-4-carboxy-5-ureidoimidazoline decarboxylase: MY9_3258.
5. (S)-Allantoin <=> Allantoate. (S)-Allantoin + H2O <=> Allantoate (R02425, EC 3.5.2.5). Catalysed by allantoinase: MY9_3254.
6. Allantoate <=> Urea. Reaction R02422. No gene is listed for this step.

## Further reactions
- D-Ribose 5-phosphate => 5-Phospho-alpha-D-ribose 1-diphosphate. ATP + D-Ribose 5-phosphate <=> AMP + 5-Phospho-alpha-D-ribose 1-diphosphate (R01049, EC 2.7.6.1). Catalysed by ribose-phosphate pyrophosphokinase: MY9_0051.
- 1-(5'-Phosphoribosyl)-5-amino-4-imidazolecarboxamide <=> 5-Amino-4-imidazolecarboxyamide. 1-(5'-Phosphoribosyl)-5-amino-4-imidazolecarboxamide + Diphosphate <=> 5-Amino-4-imidazolecarboxyamide + 5-Phospho-alpha-D-ribose 1-diphosphate (R04378, EC 2.4.2.7). Catalysed by adenine phosphoribosyltransferase: MY9_2743.
- Adenine => Hypoxanthine. Adenine + H2O <=> Hypoxanthine + Ammonia (R01244, EC 3.5.4.2). Catalysed by adenine deaminase: MY9_0731, MY9_1589.
- Hypoxanthine => IMP. IMP + Diphosphate <=> Hypoxanthine + 5-Phospho-alpha-D-ribose 1-diphosphate (R01132, EC 2.4.2.8). Catalysed by hypoxanthine phosphoribosyltransferase: MY9_0065.
- Adenine <=> Deoxyadenosine. Deoxyadenosine + Orthophosphate <=> Adenine + 2-Deoxy-D-ribose 1-phosphate (R02557, EC 2.4.2.1). Catalysed by purine-nucleoside phosphorylase: MY9_2364; purine-nucleoside phosphorylase: MY9_2148.
- Deoxyadenosine => dAMP. ATP + Deoxyadenosine <=> ADP + dAMP (R02089, EC 2.7.1.76). Catalysed by deoxyadenosine/deoxycytidine kinase: MY9_0014.
- dAMP <=> dADP. ATP + dAMP <=> ADP + dADP (R01547, EC 2.7.4.3). Catalysed by adenylate kinase: MY9_0137.
- dAMP <=> Deoxyadenosine. dAMP + H2O <=> Deoxyadenosine + Orthophosphate (R02088, EC 3.1.3.5). Catalysed by 5'-nucleotidase: MY9_3250; 2',3'-cyclic-nucleotide 2'-phosphodiesterase / 3'-nucleotidase / 5'-nucleotidase: MY9_0871.
- Deoxyinosine <=> Hypoxanthine. Deoxyinosine + Orthophosphate <=> Hypoxanthine + 2-Deoxy-D-ribose 1-phosphate (R02748, EC 2.4.2.1). Catalysed by purine-nucleoside phosphorylase: MY9_2364; purine-nucleoside phosphorylase: MY9_2148.
- AMP <=> Adenine. AMP + Diphosphate <=> Adenine + 5-Phospho-alpha-D-ribose 1-diphosphate (R00190, EC 2.4.2.7). Catalysed by adenine phosphoribosyltransferase: MY9_2743.
- Adenosine <=> Adenine. Adenosine + Orthophosphate <=> Adenine + alpha-D-Ribose 1-phosphate (R01561, EC 2.4.2.1). Catalysed by purine-nucleoside phosphorylase: MY9_2364; purine-nucleoside phosphorylase: MY9_2148; purine-nucleoside/S-methyl-5'-thioadenosine phosphorylase / adenosine deaminase: MY9_1682.
- Xanthine => Xanthosine 5'-phosphate. Xanthosine 5'-phosphate + Diphosphate <=> Xanthine + 5-Phospho-alpha-D-ribose 1-diphosphate (R02142, EC 2.4.2.22, 2.4.2.8). Catalysed by hypoxanthine phosphoribosyltransferase: MY9_0065; xanthine phosphoribosyltransferase: MY9_2211.
- Xanthosine 5'-phosphate => Xanthosine. Xanthosine 5'-phosphate + H2O <=> Xanthosine + Orthophosphate (R02719, EC 3.1.3.5). Catalysed by 5'-nucleotidase: MY9_3250; 2',3'-cyclic-nucleotide 2'-phosphodiesterase / 3'-nucleotidase / 5'-nucleotidase: MY9_0871.
- Xanthosine <=> Xanthine. Xanthosine + Orthophosphate <=> Xanthine + alpha-D-Ribose 1-phosphate (R02297, EC 2.4.2.1). Catalysed by purine-nucleoside phosphorylase: MY9_2364; purine-nucleoside phosphorylase: MY9_2148.
- Allantoate => (S)-Ureidoglycine. Allantoate + H2O <=> (S)-Ureidoglycine + Ammonia + CO2 (R02423, EC 3.5.3.9). Catalysed by allantoate deiminase: MY9_3287.
- Urea => HCO3- + Ammonia. Urea + 2 H2O <=> HCO3- + 2 Ammonia (R13420, EC 3.5.1.5). Catalysed by urease subunit alpha: MY9_3735; urease subunit beta: MY9_3736; urease subunit gamma: MY9_3737.
- Oxamate => Oxalate + Ammonia. Oxamate + H2O <=> Oxalate + Ammonia (R11617, EC 3.5.1.126). Catalysed by oxamate amidohydrolase: MY9_3669.
- (S)-Ureidoglycine => Glycine + Oxalureate. (S)-Ureidoglycine + Glyoxylate <=> Glycine + Oxalureate (R10908, EC 2.6.1.112). Catalysed by (S)-ureidoglycine---glyoxylate transaminase: MY9_3286.
- GMP => IMP. IMP + Ammonia + NADP+ <=> GMP + NADPH + H+ (R01134, EC 1.7.1.7). Catalysed by GMP reductase: MY9_3225.
- Guanine => GMP. GMP + Diphosphate <=> Guanine + 5-Phospho-alpha-D-ribose 1-diphosphate (R01229, EC 2.4.2.22, 2.4.2.8). Catalysed by hypoxanthine phosphoribosyltransferase: MY9_0065; xanthine phosphoribosyltransferase: MY9_2211.
- dGTP => dGMP. dGTP + H2O <=> dGMP + Diphosphate (R01855, EC 3.6.1.-). Catalysed by XTP/dITP diphosphohydrolase: MY9_2826.
- dGMP <=> Deoxyguanosine. dGMP + H2O <=> Deoxyguanosine + Orthophosphate (R01968, EC 3.1.3.5). Catalysed by 5'-nucleotidase: MY9_3250; 2',3'-cyclic-nucleotide 2'-phosphodiesterase / 3'-nucleotidase / 5'-nucleotidase: MY9_0871.
- Deoxyguanosine <=> dGMP. ATP + Deoxyguanosine <=> ADP + dGMP (R01967, EC 2.7.1.113). Catalysed by deoxyguanosine kinase: MY9_0015.
- dGMP <=> dGDP. ATP + dGMP <=> ADP + dGDP (R02090, EC 2.7.4.8). Catalysed by guanylate kinase: MY9_1714.
- N6-Succino-2-amino-2'-deoxyadenylate => dZMP. N6-Succino-2-amino-2'-deoxyadenylate <=> dZMP + Fumarate (R12851, EC 4.3.2.2). Catalysed by adenylosuccinate lyase: MY9_0719.
- dZMP => dZDP. dZMP + ATP <=> dZDP + ADP (R12852, EC 2.7.4.8). Catalysed by guanylate kinase: MY9_1714.
- dZDP => dZTP. dZDP + ATP <=> dZTP + ADP (R12853, EC 2.7.4.6). Catalysed by nucleoside-diphosphate kinase: MY9_2280.
- Deoxyguanosine <=> Guanine. Deoxyguanosine + Orthophosphate <=> Guanine + 2-Deoxy-D-ribose 1-phosphate (R01969, EC 2.4.2.1). Catalysed by purine-nucleoside phosphorylase: MY9_2364; purine-nucleoside phosphorylase: MY9_2148.
- GTP => Guanosine 3'-diphosphate 5'-triphosphate. ATP + GTP <=> AMP + Guanosine 3'-diphosphate 5'-triphosphate (R00429, EC 2.7.6.5). Catalysed by GTP diphosphokinase / guanosine-3',5'-bis(diphosphate) 3'-diphosphatase: MY9_2742; GTP pyrophosphokinase: MY9_1265, MY9_3956.
- Guanosine 3',5'-bis(diphosphate) <=> GDP. Guanosine 3',5'-bis(diphosphate) + H2O <=> GDP + Diphosphate (R00336, EC 3.1.7.2). Catalysed by GTP diphosphokinase / guanosine-3',5'-bis(diphosphate) 3'-diphosphatase: MY9_2742.
- IDP <=> ITP. ATP + IDP <=> ADP + ITP (R00722, EC 2.7.4.6). Catalysed by nucleoside-diphosphate kinase: MY9_2280.
- ITP => IMP. ITP + H2O <=> IMP + Diphosphate (R00720, EC 3.6.1.66). Catalysed by XTP/dITP diphosphohydrolase: MY9_2826.
- ADP-ribose => D-Ribose 5-phosphate. ADP-ribose + H2O <=> AMP + D-Ribose 5-phosphate (R01054, EC 3.6.1.13, 3.6.1.-). Catalysed by ADP-ribose diphosphatase: MY9_2377.
- alpha-D-Ribose 1-phosphate <=> D-Ribose 5-phosphate (R01057, EC 5.4.2.2, 5.4.2.7). Catalysed by phosphoglucomutase: MY9_1027; phosphopentomutase: MY9_2365.
- XTP => Xanthosine 5'-phosphate. XTP + H2O <=> Xanthosine 5'-phosphate + Diphosphate (R02720, EC 3.6.1.66). Catalysed by XTP/dITP diphosphohydrolase: MY9_2826.
- dIDP <=> dITP. ATP + dIDP <=> ADP + dITP (R03530, EC 2.7.4.6). Catalysed by nucleoside-diphosphate kinase: MY9_2280.
- dITP => 2'-Deoxyinosine 5'-phosphate. dITP + H2O <=> 2'-Deoxyinosine 5'-phosphate + Diphosphate (R03531, EC 3.6.1.66). Catalysed by XTP/dITP diphosphohydrolase: MY9_2826.
- 2',3'-Cyclic AMP => 3'-AMP. 2',3'-Cyclic AMP + H2O <=> 3'-AMP (R03537, EC 3.1.4.16). Catalysed by 2',3'-cyclic-nucleotide 2'-phosphodiesterase / 3'-nucleotidase / 5'-nucleotidase: MY9_0871; 2',3'-cyclic-nucleotide 2'-phosphodiesterase: MY9_1843.
- 3'-AMP => Adenosine. 3'-AMP + H2O <=> Adenosine + Orthophosphate (R01562, EC 3.1.3.6). Catalysed by 2',3'-cyclic-nucleotide 2'-phosphodiesterase / 3'-nucleotidase / 5'-nucleotidase: MY9_0871.
- 2',3'-Cyclic GMP => Guanosine 3'-phosphate. 2',3'-Cyclic GMP + H2O <=> Guanosine 3'-phosphate (R05135, EC 3.1.4.16). Catalysed by 2',3'-cyclic-nucleotide 2'-phosphodiesterase / 3'-nucleotidase / 5'-nucleotidase: MY9_0871; 2',3'-cyclic-nucleotide 2'-phosphodiesterase: MY9_1843.
- Guanosine 3'-phosphate => Guanosine. Guanosine 3'-phosphate + H2O <=> Guanosine + Orthophosphate (R02148, EC 3.1.3.6). Catalysed by 2',3'-cyclic-nucleotide 2'-phosphodiesterase / 3'-nucleotidase / 5'-nucleotidase: MY9_0871.
- Sulfate => Adenylyl sulfate. ATP + Sulfate <=> Diphosphate + Adenylyl sulfate (R00529, EC 2.7.7.4). Catalysed by sulfate adenylyltransferase: MY9_1705, MY9_1190.
- Adenylyl sulfate => 3'-Phosphoadenylyl sulfate. ATP + Adenylyl sulfate <=> ADP + 3'-Phosphoadenylyl sulfate (R00509, EC 2.7.1.25). Catalysed by adenylylsulfate kinase: MY9_1706, MY9_1189.

The pathway described above: Purine metabolism - Bacillus sp. JS
KEGG pathway bjs00230
Class: Metabolism > Nucleotide metabolism

## Modules complete in this genome
- De novo purine biosynthesis, PRPP + glutamine => IMP (M00048)
- Adenine ribonucleotide biosynthesis, IMP => ADP,ATP (M00049)
- Guanine ribonucleotide biosynthesis, IMP => GDP,GTP (M00050)
- Deoxyribonucleotide biosynthesis, ADP/GDP/CDP/UDP => dATP/dGTP/dCTP/dUTP (M00053)
- PRPP biosynthesis, ribose-5P => PRPP (M00005)
- Guanine ribonucleotide degradation, GMP => Urate (M00959)
- Adenine ribonucleotide degradation, AMP => Urate (M00958)
